fatty acid beta-oxidation II (peroxisome) in an organism or community that the file does not name
Subsystem of 1496.3073.PATRIC.KEGGprot.bhi (csbl/cdifficile_diet_interactions), a genome-scale metabolic model of an organism or community that the file does not name. It holds 3 reactions and 6 genes.
The model file names no subsystems; reactions are grouped by the subsystem or pathway that their identifiers have in BiGG, VMH, KEGG or MetaCyc, so a group may be only a fragment of its pathway.
Identifiers like fnu:FN1424 are KEGG genes, often of other species, which seem to stand in for this genome's matching genes.

1. Acyl-Coa Oxidase, EC 1.3.3.6
   Hexanoyl-CoA + O2 => (2E)-Hexenoyl-CoA + H2O2  (cytosol)
   Genes: fnu:FN1424 or cdf:CD630_10540 or psyt:DSAG12_01122 or ctc:CTC_01387 or nth:Nther_1881 or acac:EYQ97_00785

2. Acyl-Coa Oxidase, EC 1.3.3.6
   Myristoyl-CoA + O2 => (2E)-Tetradecenoyl-CoA + H2O2  (cytosol)
   Genes: psyt:DSAG12_01122

3. Acyl-Coa Oxidase, EC 1.3.3.6
   O2 + Palmitoyl-CoA => (2E)-Hexadecenoyl-CoA + H2O2  (cytosol)
   Genes: psyt:DSAG12_01122

Genes: fnu:FN1424, cdf:CD630_10540, psyt:DSAG12_01122, ctc:CTC_01387, nth:Nther_1881, acac:EYQ97_00785